One subsystem of AGORA2 Salmonella enterica subsp enterica serovar Agona str 33 A 05, a genome-scale metabolic model of Salmonella enterica subsp enterica serovar Agona str 33 A 05, version 2.01: 33 reactions and 64 genes.

reaction | equation | compartment | EC | gene rule | PMID
S-(2-Hydroxyacyl)glutathione hydrolase | H2O + S-(2-Hydroxyacyl)glutathione <-> 2-Hydroxy carboxylate + Reduced glutathione | cytosol | - | WP_000286123.1 | -
Lactoylglutathione Lyase | Reduced glutathione + methylglyoxal -> (R)-S-lactoylglutathionate(1-) | cytosol | 4.4.1.5 | WP_001237787.1 or SA33_RS09050 | -
Hydroxyacylglutathione Hydrolase | H2O + (R)-S-lactoylglutathionate(1-) -> Reduced glutathione + H+ + D-lactate | cytosol | 3.1.2.6 | (SA33_RS27230 or WP_001052773.1) or WP_000286123.1 | -
D-Lactate dehydrogenase irreversible | 2 Ferricytochrome c + D-lactate -> 2 Ferrocytochrome C + 2 H+ + Pyruvate | cytosol | 1.1.2.4, 1.1.2.5 | WP_000095234.1 or SA33_RS18875 or SA33_RS14895 | -
2-aceto-2-hydroxybutanoate synthase | 2-Oxobutanoate + H+ + Pyruvate -> (S)-2-Aceto-2-hydroxybutanoate + CO2 | cytosol | 2.2.1.6 | WP_000168438.1 | -
acetylenedicarboxylate carboxy-lyase (pyruvate-forming) | Acetylenedicarboxylate + H2O + H+ <-> CO2 + Pyruvate | cytosol | - | WP_001173237.1 | -
D-Lactate Dehydrogenase | D-lactate + NAD+ <-> H+ + NADH + Pyruvate | cytosol | 1.1.1.28 | (SA33_RS14895 or SA33_RS18875 or WP_000095234.1) or (SA33_RS18875 or WP_000095234.1 or SA33_RS14895) | -
pyruvate formate lyase | CoA + Pyruvate -> Acetyl-CoA + Formate | cytosol | 2.3.1.54 | (SA33_RS22965 or SA33_RS24800 or SA33_RS17325) or (SA33_RS22960 or SA33_RS17315) | -
acetaldehyde dehydrogenase (acetylating) | Acetaldehyde + CoA + NAD+ <-> Acetyl-CoA + H+ + NADH | cytosol | 1.2.1.10 | SA33_RS26765 or SA33_RS14390 | -
Acetyl-CoA:carbon-dioxide ligase (ADP-forming) | Acetyl-CoA + Carboxybiotin-carboxyl-carrier protein -> Holocarboxylase (biotin covalent bound to Lys residue of apoC) + Malonyl-CoA | cytosol | 6.4.1.2 | SA33_RS20185 and SA33_RS24900 | -
Pyruvate-flavodoxin oxidoreductase (EC 1.2.7.-) | Acetyl-CoA + CO2 + Reduced ferredoxin <-> CoA + Oxidized ferredoxin + H+ + Pyruvate | cytosol | 1.2.7.1 | SA33_RS14880 | -
pyruvate oxidase | H2O + Pyruvate + Ubiquinone-8 -> Acetate + CO2 + Ubiquinol-8 | cytosol | 1.2.2.2 | SA33_RS22735 | -
acetate kinase | Acetate + ATP <-> Acetyl phosphate + ADP | cytosol | 2.7.2.1 | (WP_000095689.1 or SA33_RS24805 or SA33_RS20330) or (SA33_RS24805 or WP_001001854.1 or WP_000120647.1) | -
acylphosphatase (2) | Acetyl phosphate + H2O -> Acetate + H+ + phosphate | cytosol | 3.6.1.7 | SA33_RS17615 | -
Pyrophosphate:acetate phosphotransferase | Acetate + Diphosphate -> Acetyl phosphate + phosphate | cytosol | - | SA33_RS16315 or WP_000855343.1 or SA33_RS26145 or WP_000428749.1 | -
phosphotransacetylase | Acetyl-CoA + phosphate <-> Acetyl phosphate + CoA | cytosol | 2.3.1.8 | WP_000086692.1 or SA33_RS20325 | -
pyruvate decarboxylase | H+ + Pyruvate -> Acetaldehyde + CO2 | cytosol | 4.1.1.1 | SA33_RS19965 or SA33_RS19965 | -
pyruvate oxidase | H+ + O2 + phosphate + Pyruvate -> Acetyl phosphate + CO2 + Hydrogen peroxide | cytosol | 1.2.3.3 | WP_000815324.1 | -
D-lactate dehydrogenase | D-lactate + Ubiquinone-8 -> Pyruvate + Ubiquinol-8 | cytosol | 1.1.2.4 | SA33_RS14895 or SA33_RS18875 or WP_000095234.1 | -
aldehyde dehydrogenase (aminoacetaldehyde, nad[c]) | Aminoacetaldehyde + H2O + NAD+ <-> Glycine + 2 H+ + NADH | cytosol | 1.2.1.3 | WP_000985847.1 or WP_001075642.1 or SA33_RS08115 or WP_000153505.1 or WP_001097674.1 or WP_000183988.1 | -
(R)-Acetoin racemase | (R)-Acetoin <-> (S)-Acetoin | cytosol | - | SA33_RS21610 or WP_000816286.1 or SA33_RS27375 | -
2-Oxogluterate synthase | CO2 + NADH + Succinyl-CoA -> 2-Oxoglutarate + CoA + NAD+ | cytosol | 1.2.4.2, 1.8.1.4, 2.3.1.61 | SA33_RS11065 or SA33_RS11060 or WP_000972961.1 | -
alcohol dehydrogenase (glycerol) | D-Glyceraldehyde + H+ + NADH <-> Glycerol + NAD+ | cytosol | 1.1.1.1 | SA33_RS26055 or SA33_RS14390 or SA33_RS15310 or WP_000152567.1 or WP_000864936.1 | -
2-Hydroxyethylenedicarboxylate hydro-lyase | enol-Oxaloacetate <-> Acetylenedicarboxylate + H2O | cytosol | - | WP_001173237.1 | -
Lactaldehyde Dehydrogenase | H2O + (S)-lactaldehyde + NAD+ -> 2 H+ + L-lactate + NADH | cytosol | 1.2.1.22 | SA33_RS13475 or SA33_RS21790 | -
S lactate acetaldehyde lyase formate forming | L-lactate -> Acetaldehyde + Formate | cytosol | - | SA33_RS25400 | -
L-Lactate dehydrogenase, irreversible | 2 Ferricytochrome c + L-lactate -> 2 Ferrocytochrome C + 2 H+ + Pyruvate | cytosol | - | SA33_RS13550 | -
L-Lactate dehydrogenase (ubiquinone) | L-lactate + Ubiquinone-8 -> Pyruvate + Ubiquinol-8 | cytosol | 1.1.2.3 | SA33_RS13550 | -
L-Lactate dehydrogenase (menaquinone) | L-lactate + Menaquinone 8 -> Menaquinol 8 + Pyruvate | cytosol | 1.1.2.3 | SA33_RS13550 | -
Lactaldehyde reductase (glycolaldehyde) | glycolaldehyde + H+ + NADH <-> 1,2-Ethanediol + NAD+ | cytosol | - | WP_000009261.1 or WP_000013562.1 or SA33_RS21895 | -
Malic Enzyme (NADP) | L-malate + NADP+ -> CO2 + NADPH + Pyruvate | cytosol | 1.1.1.40 | SA33_RS26725 or WP_000344299.1 | -
Methylglyoxal Synthase | Dihydroxyacetone phosphate -> methylglyoxal + phosphate | cytosol | 4.2.3.3 | SA33_RS17580 or WP_000424187.1 | -
phosphoenolpyruvate carboxylase | CO2 + H2O + Phosphoenolpyruvate -> H+ + Oxaloacetate + phosphate | cytosol | 4.1.1.31 | WP_001005548.1 or SA33_RS21445 | -

Genes: WP_000286123.1, WP_000985847.1, WP_001075642.1, SA33_RS08115, WP_000153505.1, WP_001097674.1, WP_000183988.1, SA33_RS26765, SA33_RS14390, SA33_RS20185, SA33_RS24900, WP_000168438.1, WP_000095689.1, SA33_RS24805, SA33_RS20330, WP_001001854.1, WP_000120647.1, WP_001173237.1, SA33_RS21610, WP_000816286.1, SA33_RS27375, SA33_RS17615, SA33_RS11065, SA33_RS11060, WP_000972961.1, SA33_RS26055, SA33_RS15310, WP_000152567.1, WP_000864936.1, WP_000095234.1, SA33_RS18875, SA33_RS14895, SA33_RS27230, WP_001052773.1, SA33_RS25400, SA33_RS13475, SA33_RS21790, WP_000009261.1, WP_000013562.1, SA33_RS21895, WP_001237787.1, SA33_RS09050, SA33_RS13550, SA33_RS26725, WP_000344299.1, SA33_RS17580, WP_000424187.1, SA33_RS22965, SA33_RS24800, SA33_RS17325, SA33_RS22960, SA33_RS17315, SA33_RS14880, SA33_RS22735, WP_001005548.1, SA33_RS21445, SA33_RS16315, WP_000855343.1, SA33_RS26145, WP_000428749.1, WP_000086692.1, SA33_RS20325, SA33_RS19965, WP_000815324.1

Subsystem: Pyruvate metabolism